One subsystem of Rhodobacter_CACIA_14H1_SEED_model (rtsantos3/RiceMM), a genome-scale metabolic model of an organism or community that the file does not name: 8 reactions and 9 genes.
The model file names no subsystems; reactions are grouped by the subsystem or pathway that their identifiers have in BiGG, VMH, KEGG or MetaCyc, so a group may be only a fragment of its pathway.

1. Isocitrate:NADP+ oxidoreductase (decarboxylating), EC 1.1.1.42
   NADP + Isocitrate <-> H+ + Oxalosuccinate + NADPH  (cytosol_0)
   Genes: kb|g.220339.CDS.1951

2. Oxalosuccinate:NADP+ oxidoreductase (decarboxylating), EC 1.1.1.42, 4.1.1.-
   H+ + Oxalosuccinate -> CO2 + 2-Oxoglutarate  (cytosol_0)
   Genes: kb|g.220339.CDS.1951

3. (S)-malate:NAD+ oxidoreductase, EC 1.1.1.299, 1.1.1.37
   L-Malate + NAD <-> H+ + Oxaloacetate + NADH  (cytosol_0)
   Genes: kb|g.220339.CDS.1081

4. Citrate oxaloacetate-lyase ((pro-3S)-CH2COO- -> acetyl-CoA), EC 2.3.3.1, 2.3.3.16, 2.3.3.3
   Oxaloacetate + H2O + Acetyl-CoA -> Citrate + H+ + CoA  (cytosol_0)
   Genes: kb|g.220339.CDS.3608 or kb|g.220339.CDS.2921 or kb|g.220339.CDS.3609

5. citrate hydro-lyase, EC 4.2.1.3, 4.2.1.4
   Citrate <-> cis-Aconitate + H2O  (cytosol_0)
   Genes: unknown gene and kb|g.220339.CDS.1878

6. isocitrate hydro-lyase, EC 4.2.1.3
   Isocitrate <-> cis-Aconitate + H2O  (cytosol_0)
   Genes: unknown gene and kb|g.220339.CDS.1878

7. (S)-Malate hydro-lyase, EC 4.2.1.2
   L-Malate <-> H2O + Fumarate  (cytosol_0)
   Genes: kb|g.220339.CDS.586

8. Succinate:CoA ligase (ADP-forming), EC 6.2.1.5
   Succinate + ATP + CoA <-> Succinyl-CoA + Phosphate + ADP  (cytosol_0)
   Genes: kb|g.220339.CDS.3826 and kb|g.220339.CDS.3825

Subsystem: Citrate cycle (TCA cycle)